One subsystem of Lactobacillus ruminis strain DPC 6830 (Tjmoutinho/Lactobacillus), a genome-scale metabolic model of Ligilactobacillus ruminis: 9 reactions and 9 genes.
The model file names no subsystems; reactions are grouped by the subsystem or pathway that their identifiers have in BiGG, VMH, KEGG or MetaCyc, so a group may be only a fragment of its pathway.

1. UTP:D-Tagatose 6-phosphate 1-phosphotransferase, EC 2.7.1.11
   UTP + D-Tagatose 6-phosphate <=> UDP + H+ + D-Tagatose 1,6-biphosphate  (cytosol)
   Genes: 1623_._11_._peg_._1345 or 1623_._11_._peg_._1488

2. CTP:D-Tagatose 6-phosphate 1-phosphotransferase, EC 2.7.1.11
   CTP + D-Tagatose 6-phosphate <=> H+ + CDP + D-Tagatose 1,6-biphosphate  (cytosol)
   Genes: 1623_._11_._peg_._1345 or 1623_._11_._peg_._1488

3. ATP:D-tagatose-6-phosphate 1-phosphotransferase, EC 2.7.1.11, 2.7.1.144, 2.7.1.56
   ATP + D-Tagatose 6-phosphate <=> ADP + H+ + D-Tagatose 1,6-biphosphate  (cytosol)
   Genes: 1623_._11_._peg_._1072 or 1623_._11_._peg_._59 or (1623_._11_._peg_._1345 or 1623_._11_._peg_._1488) or 1623_._11_._peg_._1547

4. ITP:D-Tagatose 6-phosphate 1-phosphotransferase, EC 2.7.1.11
   ITP + D-Tagatose 6-phosphate <=> H+ + IDP + D-Tagatose 1,6-biphosphate  (cytosol)
   Genes: 1623_._11_._peg_._1345 or 1623_._11_._peg_._1488

5. UDPglucose 4-epimerase, EC 5.1.3.2
   UDP-glucose <=> UDP-galactose  (cytosol)
   Genes: 1623_._11_._peg_._631

6. UDP-D-galactopyranose furanomutase, EC 5.4.99.9
   UDP-galactose <=> UDP-D-galacto-1,4-furanose  (cytosol)
   Genes: 1623_._11_._peg_._548

7. UTP:alpha-D-galactose-1-phosphate uridylyltransferase, EC 2.7.7.10
   UTP + D-Galactose 1-phosphate <=> PPi + UDP-galactose  (cytosol)
   Genes: 1623_._11_._peg_._1546

8. sucrose glucohydrolase, EC 3.2.1.10, 3.2.1.20, 3.2.1.48
   H2O + Sucrose => D-Glucose + D-Fructose  (cytosol)
   Genes: 1623_._11_._peg_._1237

9. ATP:D-galactose 1-phosphotransferase, EC 2.7.1.6
   ATP + Galactose <=> ADP + H+ + D-Galactose 1-phosphate  (cytosol)
   Genes: 1623_._11_._peg_._1547

Subsystem: Galactose metabolism